Metabolic pathways - Neobacillus thermocopriae (part 1 of 6)
KEGG pathway ntm01100
Organism: Neobacillus thermocopriae (Prokaryotes > Bacteria > Bacilli > Neobacillus)
Derived from the reference map by orthology, which does not show that the pathway is active here.
Class: Pathway map

Fatty acid biosynthesis, elongation (module M00083, complete in this genome):
1. Acetyl-[acyl-carrier protein] + Malonyl-[acyl-carrier protein] <=> Acetoacetyl-[acp]. Acetyl-[acyl-carrier protein] + Malonyl-[acyl-carrier protein] <=> Acetoacetyl-[acp] + CO2 + Acyl-carrier protein (R04355, EC 2.3.1.179). Catalysed by 3-oxoacyl-[acyl-carrier-protein] synthase II: fabF (BTDUT50_04950).
2. Acetoacetyl-[acp] <=> (3R)-3-Hydroxybutanoyl-[acyl-carrier protein]. (3R)-3-Hydroxybutanoyl-[acyl-carrier protein] + NADP+ <=> Acetoacetyl-[acp] + NADPH + H+ (R04533, EC 1.1.1.100). Catalysed by 3-oxoacyl-[acyl-carrier protein] reductase: BTDUT50_06360, BTDUT50_07195, fabG (BTDUT50_08320), fabG (BTDUT50_13245).
3. (3R)-3-Hydroxybutanoyl-[acyl-carrier protein] <=> But-2-enoyl-[acyl-carrier protein]. (3R)-3-Hydroxybutanoyl-[acyl-carrier protein] <=> But-2-enoyl-[acyl-carrier protein] + H2O (R04428, EC 4.2.1.59). Catalysed by 3-hydroxyacyl-[acyl-carrier-protein] dehydratase: fabZ (BTDUT50_02620).
4. But-2-enoyl-[acyl-carrier protein] <=> Butyryl-[acp]. Butyryl-[acp] + NAD+ <=> But-2-enoyl-[acyl-carrier protein] + NADH + H+ (R04429, EC 1.3.1.9). Catalysed by enoyl-[acyl-carrier protein] reductase I: BTDUT50_05095. Alternatively: Butyryl-[acp] + NADP+ <=> But-2-enoyl-[acyl-carrier protein] + NADPH + H+ (R04430, EC 1.3.1.10). Catalysed by enoyl-[acyl-carrier protein] reductase I: BTDUT50_05095.
5. Butyryl-[acp] + Malonyl-[acyl-carrier protein] <=> 3-Oxohexanoyl-[acp]. Butyryl-[acp] + Malonyl-[acyl-carrier protein] <=> 3-Oxohexanoyl-[acp] + CO2 + Acyl-carrier protein (R04952, EC 2.3.1.179). Catalysed by 3-oxoacyl-[acyl-carrier-protein] synthase II: fabF.
6. 3-Oxohexanoyl-[acp] <=> (3R)-3-Hydroxyhexanoyl-[acyl-carrier protein]. (3R)-3-Hydroxyhexanoyl-[acyl-carrier protein] + NADP+ <=> 3-Oxohexanoyl-[acp] + NADPH + H+ (R04953, EC 1.1.1.100). Catalysed by 3-oxoacyl-[acyl-carrier protein] reductase: BTDUT50_06360, BTDUT50_07195, fabG.
7. (3R)-3-Hydroxyhexanoyl-[acyl-carrier protein] <=> trans-Hex-2-enoyl-[acp]. (3R)-3-Hydroxyhexanoyl-[acyl-carrier protein] <=> trans-Hex-2-enoyl-[acp] + H2O (R04954, EC 4.2.1.59). Catalysed by 3-hydroxyacyl-[acyl-carrier-protein] dehydratase: fabZ.
8. trans-Hex-2-enoyl-[acp] <=> Hexanoyl-[acp]. Hexanoyl-[acp] + NAD+ <=> trans-Hex-2-enoyl-[acp] + NADH + H+ (R04955, EC 1.3.1.9). Catalysed by enoyl-[acyl-carrier protein] reductase I: BTDUT50_05095. Alternatively: Hexanoyl-[acp] + NADP+ <=> trans-Hex-2-enoyl-[acp] + NADPH + H+ (R04956, EC 1.3.1.10). Catalysed by enoyl-[acyl-carrier protein] reductase I: BTDUT50_05095.
9. Hexanoyl-[acp] + Malonyl-[acyl-carrier protein] <=> 3-Oxooctanoyl-[acp]. Hexanoyl-[acp] + Malonyl-[acyl-carrier protein] <=> 3-Oxooctanoyl-[acp] + CO2 + Acyl-carrier protein (R04957, EC 2.3.1.179). Catalysed by 3-oxoacyl-[acyl-carrier-protein] synthase II: fabF.
10. 3-Oxooctanoyl-[acp] <=> (3R)-3-Hydroxyoctanoyl-[acyl-carrier protein]. (3R)-3-Hydroxyoctanoyl-[acyl-carrier protein] + NADP+ <=> 3-Oxooctanoyl-[acp] + NADPH + H+ (R04536, EC 1.1.1.100). Catalysed by 3-oxoacyl-[acyl-carrier protein] reductase: BTDUT50_06360, BTDUT50_07195, fabG.
11. (3R)-3-Hydroxyoctanoyl-[acyl-carrier protein] <=> trans-Oct-2-enoyl-[acp]. (3R)-3-Hydroxyoctanoyl-[acyl-carrier protein] <=> trans-Oct-2-enoyl-[acp] + H2O (R04537, EC 4.2.1.59). Catalysed by 3-hydroxyacyl-[acyl-carrier-protein] dehydratase: fabZ.
12. trans-Oct-2-enoyl-[acp] <=> Octanoyl-[acp]. Octanoyl-[acp] + NAD+ <=> trans-Oct-2-enoyl-[acp] + NADH + H+ (R04958, EC 1.3.1.9). Catalysed by enoyl-[acyl-carrier protein] reductase I: BTDUT50_05095. Alternatively: Octanoyl-[acp] + NADP+ <=> trans-Oct-2-enoyl-[acp] + NADPH + H+ (R04959, EC 1.3.1.10). Catalysed by enoyl-[acyl-carrier protein] reductase I: BTDUT50_05095.
13. Octanoyl-[acp] + Malonyl-[acyl-carrier protein] <=> 3-Oxodecanoyl-[acp]. Octanoyl-[acp] + Malonyl-[acyl-carrier protein] <=> 3-Oxodecanoyl-[acp] + CO2 + Acyl-carrier protein (R04960, EC 2.3.1.179). Catalysed by 3-oxoacyl-[acyl-carrier-protein] synthase II: fabF.
14. 3-Oxodecanoyl-[acp] <=> (3R)-3-Hydroxydecanoyl-[acyl-carrier protein]. (3R)-3-Hydroxydecanoyl-[acyl-carrier protein] + NADP+ <=> 3-Oxodecanoyl-[acp] + NADPH (R04534, EC 1.1.1.100). Catalysed by 3-oxoacyl-[acyl-carrier protein] reductase: BTDUT50_06360, BTDUT50_07195, fabG.
15. (3R)-3-Hydroxydecanoyl-[acyl-carrier protein] <=> trans-Dec-2-enoyl-[acp]. (3R)-3-Hydroxydecanoyl-[acyl-carrier protein] <=> trans-Dec-2-enoyl-[acp] + H2O (R04535, EC 4.2.1.59). Catalysed by 3-hydroxyacyl-[acyl-carrier-protein] dehydratase: fabZ.
16. trans-Dec-2-enoyl-[acp] <=> Decanoyl-[acp]. Decanoyl-[acp] + NAD+ <=> trans-Dec-2-enoyl-[acp] + NADH + H+ (R04961, EC 1.3.1.9). Catalysed by enoyl-[acyl-carrier protein] reductase I: BTDUT50_05095. Alternatively: Decanoyl-[acp] + NADP+ <=> trans-Dec-2-enoyl-[acp] + NADPH + H+ (R04962, EC 1.3.1.10). Catalysed by enoyl-[acyl-carrier protein] reductase I: BTDUT50_05095.
17. Decanoyl-[acp] + Malonyl-[acyl-carrier protein] <=> 3-Oxododecanoyl-[acp]. Decanoyl-[acp] + Malonyl-[acyl-carrier protein] <=> 3-Oxododecanoyl-[acp] + CO2 + Acyl-carrier protein (R04963, EC 2.3.1.179). Catalysed by 3-oxoacyl-[acyl-carrier-protein] synthase II: fabF.
18. 3-Oxododecanoyl-[acp] <=> (3R)-3-Hydroxydodecanoyl-[acyl-carrier protein]. (3R)-3-Hydroxydodecanoyl-[acyl-carrier protein] + NADP+ <=> 3-Oxododecanoyl-[acp] + NADPH + H+ (R04964, EC 1.1.1.100). Catalysed by 3-oxoacyl-[acyl-carrier protein] reductase: BTDUT50_06360, BTDUT50_07195, fabG.
19. (3R)-3-Hydroxydodecanoyl-[acyl-carrier protein] <=> trans-Dodec-2-enoyl-[acp]. (3R)-3-Hydroxydodecanoyl-[acyl-carrier protein] <=> trans-Dodec-2-enoyl-[acp] + H2O (R04965, EC 4.2.1.59). Catalysed by 3-hydroxyacyl-[acyl-carrier-protein] dehydratase: fabZ.
20. trans-Dodec-2-enoyl-[acp] <=> Dodecanoyl-[acyl-carrier protein]. Dodecanoyl-[acyl-carrier protein] + NAD+ <=> trans-Dodec-2-enoyl-[acp] + NADH + H+ (R04724, EC 1.3.1.9). Catalysed by enoyl-[acyl-carrier protein] reductase I: BTDUT50_05095. Alternatively: Dodecanoyl-[acyl-carrier protein] + NADP+ <=> trans-Dodec-2-enoyl-[acp] + NADPH + H+ (R04725, EC 1.3.1.10). Catalysed by enoyl-[acyl-carrier protein] reductase I: BTDUT50_05095.
21. Dodecanoyl-[acyl-carrier protein] + Malonyl-[acyl-carrier protein] <=> 3-Oxotetradecanoyl-[acp]. Dodecanoyl-[acyl-carrier protein] + Malonyl-[acyl-carrier protein] <=> 3-Oxotetradecanoyl-[acp] + CO2 + Acyl-carrier protein (R04726, EC 2.3.1.179). Catalysed by 3-oxoacyl-[acyl-carrier-protein] synthase II: fabF.
22. 3-Oxotetradecanoyl-[acp] <=> (3R)-3-Hydroxytetradecanoyl-[acyl-carrier protein]. (3R)-3-Hydroxytetradecanoyl-[acyl-carrier protein] + NADP+ <=> 3-Oxotetradecanoyl-[acp] + NADPH + H+ (R04566, EC 1.1.1.100). Catalysed by 3-oxoacyl-[acyl-carrier protein] reductase: BTDUT50_06360, BTDUT50_07195, fabG.
23. (3R)-3-Hydroxytetradecanoyl-[acyl-carrier protein] <=> trans-Tetradec-2-enoyl-[acp]. (3R)-3-Hydroxytetradecanoyl-[acyl-carrier protein] <=> trans-Tetradec-2-enoyl-[acp] + H2O (R04568, EC 4.2.1.59). Catalysed by 3-hydroxyacyl-[acyl-carrier-protein] dehydratase: fabZ.
24. trans-Tetradec-2-enoyl-[acp] <=> Tetradecanoyl-[acp]. Tetradecanoyl-[acp] + NAD+ <=> trans-Tetradec-2-enoyl-[acp] + NADH + H+ (R04966, EC 1.3.1.9). Catalysed by enoyl-[acyl-carrier protein] reductase I: BTDUT50_05095. Alternatively: Tetradecanoyl-[acp] + NADP+ <=> trans-Tetradec-2-enoyl-[acp] + NADPH + H+ (R04967, EC 1.3.1.10). Catalysed by enoyl-[acyl-carrier protein] reductase I: BTDUT50_05095.
25. Tetradecanoyl-[acp] + Malonyl-[acyl-carrier protein] <=> 3-Oxohexadecanoyl-[acp]. Tetradecanoyl-[acp] + Malonyl-[acyl-carrier protein] <=> 3-Oxohexadecanoyl-[acp] + CO2 + Acyl-carrier protein (R04968, EC 2.3.1.179). Catalysed by 3-oxoacyl-[acyl-carrier-protein] synthase II: fabF.
26. 3-Oxohexadecanoyl-[acp] <=> (3R)-3-Hydroxypalmitoyl-[acyl-carrier protein]. (3R)-3-Hydroxypalmitoyl-[acyl-carrier protein] + NADP+ <=> 3-Oxohexadecanoyl-[acp] + NADPH + H+ (R04543, EC 1.1.1.100). Catalysed by 3-oxoacyl-[acyl-carrier protein] reductase: BTDUT50_06360, BTDUT50_07195, fabG.
27. (3R)-3-Hydroxypalmitoyl-[acyl-carrier protein] <=> trans-Hexadec-2-enoyl-[acp]. (3R)-3-Hydroxypalmitoyl-[acyl-carrier protein] <=> trans-Hexadec-2-enoyl-[acp] + H2O (R04544, EC 4.2.1.59). Catalysed by 3-hydroxyacyl-[acyl-carrier-protein] dehydratase: fabZ.
28. trans-Hexadec-2-enoyl-[acp] <=> Hexadecanoyl-[acp]. Hexadecanoyl-[acp] + NAD+ <=> trans-Hexadec-2-enoyl-[acp] + NADH + H+ (R04969, EC 1.3.1.9). Catalysed by enoyl-[acyl-carrier protein] reductase I: BTDUT50_05095. Alternatively: Hexadecanoyl-[acp] + NADP+ <=> trans-Hexadec-2-enoyl-[acp] + NADPH + H+ (R04970, EC 1.3.1.10). Catalysed by enoyl-[acyl-carrier protein] reductase I: BTDUT50_05095.

beta-Oxidation (module M00087, complete in this genome):
1. Palmitoyl-CoA <=> trans-Hexadec-2-enoyl-CoA. Palmitoyl-CoA + FAD <=> trans-Hexadec-2-enoyl-CoA + FADH2 (R01279, EC 1.3.8.7). Catalysed by acyl-CoA dehydrogenase: BTDUT50_08440.
2. trans-Hexadec-2-enoyl-CoA <=> (S)-3-Hydroxyhexadecanoyl-CoA. (S)-3-Hydroxyhexadecanoyl-CoA <=> trans-Hexadec-2-enoyl-CoA + H2O (R04738, EC 4.2.1.17). Catalysed by enoyl-CoA hydratase: BTDUT50_12860.
3. (S)-3-Hydroxyhexadecanoyl-CoA <=> 3-Oxopalmitoyl-CoA. (S)-3-Hydroxyhexadecanoyl-CoA + NAD+ <=> 3-Oxopalmitoyl-CoA + NADH + H+ (R04737, EC 1.1.1.35). Catalysed by 3-hydroxyacyl-CoA dehydrogenase: BTDUT50_03645.
4. 3-Oxopalmitoyl-CoA <=> Tetradecanoyl-CoA + Acetyl-CoA. Tetradecanoyl-CoA + Acetyl-CoA <=> CoA + 3-Oxopalmitoyl-CoA (R03991, EC 2.3.1.16). Catalysed by acetyl-CoA acyltransferase: BTDUT50_03650, BTDUT50_08460.
5. Tetradecanoyl-CoA <=> trans-Tetradec-2-enoyl-CoA. Tetradecanoyl-CoA + FAD <=> trans-Tetradec-2-enoyl-CoA + FADH2 (R03990, EC 1.3.8.7). Catalysed by acyl-CoA dehydrogenase: BTDUT50_08440.
6. trans-Tetradec-2-enoyl-CoA <=> (S)-3-Hydroxytetradecanoyl-CoA. (S)-3-Hydroxytetradecanoyl-CoA <=> trans-Tetradec-2-enoyl-CoA + H2O (R04740, EC 4.2.1.17). Catalysed by enoyl-CoA hydratase: BTDUT50_12860.
7. (S)-3-Hydroxytetradecanoyl-CoA <=> 3-Oxotetradecanoyl-CoA. (S)-3-Hydroxytetradecanoyl-CoA + NAD+ <=> 3-Oxotetradecanoyl-CoA + NADH (R04739, EC 1.1.1.35). Catalysed by 3-hydroxyacyl-CoA dehydrogenase: BTDUT50_03645.
8. 3-Oxotetradecanoyl-CoA <=> Lauroyl-CoA + Acetyl-CoA. Lauroyl-CoA + Acetyl-CoA <=> CoA + 3-Oxotetradecanoyl-CoA (R03858, EC 2.3.1.16). Catalysed by acetyl-CoA acyltransferase: BTDUT50_03650, BTDUT50_08460.
9. Lauroyl-CoA <=> 2-trans-Dodecenoyl-CoA. Lauroyl-CoA + FAD <=> 2-trans-Dodecenoyl-CoA + FADH2 (R03857, EC 1.3.8.7). Catalysed by acyl-CoA dehydrogenase: BTDUT50_08440.
10. 2-trans-Dodecenoyl-CoA <=> (S)-3-Hydroxydodecanoyl-CoA. (S)-3-Hydroxydodecanoyl-CoA <=> 2-trans-Dodecenoyl-CoA + H2O (R04170, EC 4.2.1.17). Catalysed by enoyl-CoA hydratase: BTDUT50_12860.
11. (S)-3-Hydroxydodecanoyl-CoA <=> 3-Oxododecanoyl-CoA. (S)-3-Hydroxydodecanoyl-CoA + NAD+ <=> 3-Oxododecanoyl-CoA + NADH + H+ (R04741, EC 1.1.1.35). Catalysed by 3-hydroxyacyl-CoA dehydrogenase: BTDUT50_03645.
12. 3-Oxododecanoyl-CoA <=> Decanoyl-CoA + Acetyl-CoA. Decanoyl-CoA + Acetyl-CoA <=> CoA + 3-Oxododecanoyl-CoA (R04742, EC 2.3.1.16). Catalysed by acetyl-CoA acyltransferase: BTDUT50_03650, BTDUT50_08460.
13. Decanoyl-CoA <=> trans-Dec-2-enoyl-CoA. Decanoyl-CoA + FAD <=> trans-Dec-2-enoyl-CoA + FADH2 (R04754, EC 1.3.8.7). Catalysed by acyl-CoA dehydrogenase: BTDUT50_08440.
14. trans-Dec-2-enoyl-CoA <=> (S)-Hydroxydecanoyl-CoA. (S)-Hydroxydecanoyl-CoA <=> trans-Dec-2-enoyl-CoA + H2O (R04744, EC 4.2.1.17). Catalysed by enoyl-CoA hydratase: BTDUT50_12860.
15. (S)-Hydroxydecanoyl-CoA <=> 3-Oxodecanoyl-CoA. (S)-Hydroxydecanoyl-CoA + NAD+ <=> 3-Oxodecanoyl-CoA + NADH + H+ (R04743, EC 1.1.1.35). Catalysed by 3-hydroxyacyl-CoA dehydrogenase: BTDUT50_03645.
16. 3-Oxodecanoyl-CoA <=> Octanoyl-CoA + Acetyl-CoA. Octanoyl-CoA + Acetyl-CoA <=> CoA + 3-Oxodecanoyl-CoA (R03778, EC 2.3.1.16). Catalysed by acetyl-CoA acyltransferase: BTDUT50_03650, BTDUT50_08460.
17. Octanoyl-CoA <=> trans-Oct-2-enoyl-CoA. Octanoyl-CoA + FAD <=> trans-Oct-2-enoyl-CoA + FADH2 (R03777, EC 1.3.8.7). Catalysed by acyl-CoA dehydrogenase: BTDUT50_08440.
18. trans-Oct-2-enoyl-CoA <=> (S)-3-Hydroxyoctanoyl-CoA. (S)-3-Hydroxyoctanoyl-CoA <=> trans-Oct-2-enoyl-CoA + H2O (R04746, EC 4.2.1.17). Catalysed by enoyl-CoA hydratase: BTDUT50_12860.
19. (S)-3-Hydroxyoctanoyl-CoA <=> 3-Oxooctanoyl-CoA. (S)-3-Hydroxyoctanoyl-CoA + NAD+ <=> 3-Oxooctanoyl-CoA + NADH + H+ (R04745, EC 1.1.1.35). Catalysed by 3-hydroxyacyl-CoA dehydrogenase: BTDUT50_03645.
20. 3-Oxooctanoyl-CoA <=> Hexanoyl-CoA + Acetyl-CoA. Hexanoyl-CoA + Acetyl-CoA <=> CoA + 3-Oxooctanoyl-CoA (R04747, EC 2.3.1.16). Catalysed by acetyl-CoA acyltransferase: BTDUT50_03650, BTDUT50_08460.
21. Hexanoyl-CoA <=> trans-Hex-2-enoyl-CoA. Hexanoyl-CoA + FAD <=> trans-Hex-2-enoyl-CoA + FADH2 (R04751, EC 1.3.8.1, 1.3.8.7). Catalysed by butyryl-CoA dehydrogenase: BTDUT50_02305; acyl-CoA dehydrogenase: BTDUT50_08440.
22. trans-Hex-2-enoyl-CoA <=> (S)-Hydroxyhexanoyl-CoA. Reaction R04749. No gene is listed for this step.
23. (S)-Hydroxyhexanoyl-CoA <=> 3-Oxohexanoyl-CoA. (S)-Hydroxyhexanoyl-CoA + NAD+ <=> 3-Oxohexanoyl-CoA + NADH + H+ (R04748, EC 1.1.1.35). Catalysed by 3-hydroxyacyl-CoA dehydrogenase: BTDUT50_03645.
24. 3-Oxohexanoyl-CoA <=> Butanoyl-CoA + Acetyl-CoA. Acetyl-CoA + Butanoyl-CoA <=> CoA + 3-Oxohexanoyl-CoA (R01177, EC 2.3.1.16, 2.3.1.9). Catalysed by acetyl-CoA C-acetyltransferase: BTDUT50_02290; acetyl-CoA acyltransferase: BTDUT50_03650, BTDUT50_08460.
25. Butanoyl-CoA <=> Crotonoyl-CoA. Butanoyl-CoA + FAD <=> FADH2 + Crotonoyl-CoA (R01175, EC 1.3.8.1, 1.3.8.7). Catalysed by butyryl-CoA dehydrogenase: BTDUT50_02305; acyl-CoA dehydrogenase: BTDUT50_08440.
26. Crotonoyl-CoA <=> (S)-3-Hydroxybutanoyl-CoA. (S)-3-Hydroxybutanoyl-CoA <=> Crotonoyl-CoA + H2O (R03026, EC 4.2.1.150, 4.2.1.17). Catalysed by short-chain-enoyl-CoA hydratase: BTDUT50_00665; enoyl-CoA hydratase: BTDUT50_12860.
27. (S)-3-Hydroxybutanoyl-CoA <=> Acetoacetyl-CoA. (S)-3-Hydroxybutanoyl-CoA + NAD+ <=> Acetoacetyl-CoA + NADH + H+ (R01975, EC 1.1.1.35). Catalysed by 3-hydroxyacyl-CoA dehydrogenase: BTDUT50_03645.
28. Acetoacetyl-CoA <=> Acetyl-CoA. 2 Acetyl-CoA <=> CoA + Acetoacetyl-CoA (R00238, EC 2.3.1.16, 2.3.1.9). Catalysed by acetyl-CoA C-acetyltransferase: BTDUT50_02290; acetyl-CoA acyltransferase: BTDUT50_03650, BTDUT50_08460.

Citrate cycle (TCA cycle, Krebs cycle) (module M00009, complete in this genome):
1. Acetyl-CoA + Oxaloacetate <=> Citrate. Citrate + CoA <=> Acetyl-CoA + H2O + Oxaloacetate (R00351, EC 2.3.3.1). Catalysed by citrate synthase: BTDUT50_13135.
2. Citrate <=> Isocitrate. Citrate <=> cis-Aconitate + H2O (R01325, EC 4.2.1.3). Catalysed by aconitate hydratase: acnA (BTDUT50_08555). Then: Isocitrate <=> cis-Aconitate + H2O (R01900, EC 4.2.1.3). Catalysed by aconitate hydratase: acnA. Alternatively: Citrate <=> Isocitrate (R01324, EC 4.2.1.3). Catalysed by aconitate hydratase: acnA.
3. Isocitrate <=> 2-Oxoglutarate. Isocitrate + NADP+ <=> Oxalosuccinate + NADPH + H+ (R01899, EC 1.1.1.42). Catalysed by isocitrate dehydrogenase: BTDUT50_13130. Then: Oxalosuccinate <=> 2-Oxoglutarate + CO2 (R00268, EC 1.1.1.42). Catalysed by isocitrate dehydrogenase: BTDUT50_13130. Alternatively: Isocitrate + NADP+ <=> 2-Oxoglutarate + CO2 + NADPH + H+ (R00267, EC 1.1.1.42). Catalysed by isocitrate dehydrogenase: BTDUT50_13130.
4. 2-Oxoglutarate + Enzyme N6-(lipoyl)lysine => [Dihydrolipoyllysine-residue succinyltransferase] S-succinyldihydrolipoyllysine. Reaction R00621 then R03316 or R01700. No gene is listed for this step.
5. [Dihydrolipoyllysine-residue succinyltransferase] S-succinyldihydrolipoyllysine => Succinyl-CoA + Enzyme N6-(dihydrolipoyl)lysine. Reaction R02570. No gene is listed for this step.
6. Enzyme N6-(dihydrolipoyl)lysine <=> Enzyme N6-(lipoyl)lysine. Enzyme N6-(dihydrolipoyl)lysine + NAD+ <=> Enzyme N6-(lipoyl)lysine + NADH + H+ (R07618, EC 1.8.1.4). Catalysed by dihydrolipoyl dehydrogenase: lpdA (BTDUT50_06575), lpdA (BTDUT50_11200).
  Alternative to steps 4-5: 2-Oxoglutarate <=> Succinyl-CoA. 2 Reduced ferredoxin + Succinyl-CoA + CO2 + 2 H+ <=> 2 Oxidized ferredoxin + 2-Oxoglutarate + CoA (R01197, EC 1.2.7.11, 1.2.7.3). Catalysed by 2-oxoglutarate/2-oxoacid ferredoxin oxidoreductase subunit alpha: BTDUT50_08385; 2-oxoglutarate/2-oxoacid ferredoxin oxidoreductase subunit beta: BTDUT50_08390.
7. Succinyl-CoA <=> Succinate. ATP + Succinate + CoA <=> ADP + Orthophosphate + Succinyl-CoA (R00405, EC 6.2.1.5). Catalysed by succinyl-CoA synthetase alpha subunit: BTDUT50_07290; succinyl-CoA synthetase beta subunit: BTDUT50_07285.
8. Succinate <=> Fumarate. Quinone + Succinate <=> Hydroquinone + Fumarate (R02164, EC 1.3.5.1). Catalysed by succinate dehydrogenase flavoprotein subunit: BTDUT50_12785; succinate dehydrogenase iron-sulfur subunit: BTDUT50_12780; succinate dehydrogenase cytochrome b subunit: BTDUT50_12790.
9. Fumarate <=> (S)-Malate. (S)-Malate <=> Fumarate + H2O (R01082, EC 4.2.1.2). Catalysed by fumarate hydratase, class I: BTDUT50_14920.
10. (S)-Malate <=> Oxaloacetate. (S)-Malate + NAD+ <=> Oxaloacetate + NADH + H+ (R00342, EC 1.1.1.37). Catalysed by malate dehydrogenase: mdh (BTDUT50_13125). Alternatively: (S)-Malate + Quinone <=> Oxaloacetate + Hydroquinone (R00361, EC 1.1.5.4). Catalysed by malate dehydrogenase (quinone): BTDUT50_07745.

Tetrahydrofolate biosynthesis, GTP => THF (module M00126, complete in this genome):
1. GTP <=> Formamidopyrimidine nucleoside triphosphate. GTP + H2O <=> Formamidopyrimidine nucleoside triphosphate (R00428, EC 3.5.4.16). Catalysed by GTP cyclohydrolase IA: folE (BTDUT50_10460).
2. Formamidopyrimidine nucleoside triphosphate <=> 2,5-Diaminopyrimidine nucleoside triphosphate. Formamidopyrimidine nucleoside triphosphate + H2O <=> 2,5-Diaminopyrimidine nucleoside triphosphate + Formate (R05046, EC 3.5.4.16). Catalysed by GTP cyclohydrolase IA: folE.
3. 2,5-Diaminopyrimidine nucleoside triphosphate <=> 2,5-Diamino-6-(5'-triphosphoryl-3',4'-trihydroxy-2'-oxopentyl)-amino-4-oxopyrimidine (R05048, EC 3.5.4.16). Catalysed by GTP cyclohydrolase IA: folE.
4. 2,5-Diamino-6-(5'-triphosphoryl-3',4'-trihydroxy-2'-oxopentyl)-amino-4-oxopyrimidine <=> 7,8-Dihydroneopterin 3'-triphosphate. 7,8-Dihydroneopterin 3'-triphosphate + H2O <=> 2,5-Diamino-6-(5'-triphosphoryl-3',4'-trihydroxy-2'-oxopentyl)-amino-4-oxopyrimidine (R04639, EC 3.5.4.16). Catalysed by GTP cyclohydrolase IA: folE.
5. 7,8-Dihydroneopterin 3'-triphosphate <=> Dihydroneopterin phosphate. Reaction R04638. No gene is listed for this step.
6. Dihydroneopterin phosphate <=> 7,8-Dihydroneopterin. Reaction R04621. No gene is listed for this step.
  Alternative to steps 5-6: 7,8-Dihydroneopterin 3'-triphosphate <=> 7,8-Dihydroneopterin. 7,8-Dihydroneopterin 3'-triphosphate + 3 H2O <=> 7,8-Dihydroneopterin + 3 Orthophosphate (R04620, EC 3.1.3.1). Catalysed by alkaline phosphatase: BTDUT50_00175.
7. 7,8-Dihydroneopterin <=> 6-(Hydroxymethyl)-7,8-dihydropterin. 7,8-Dihydroneopterin <=> Glycolaldehyde + 6-(Hydroxymethyl)-7,8-dihydropterin (R03504, EC 4.1.2.25). Catalysed by 7,8-dihydroneopterin aldolase/epimerase/oxygenase: folB (BTDUT50_01330).
8. 6-(Hydroxymethyl)-7,8-dihydropterin <=> 6-Hydroxymethyl-7,8-dihydropterin diphosphate. ATP + 6-(Hydroxymethyl)-7,8-dihydropterin <=> AMP + 6-Hydroxymethyl-7,8-dihydropterin diphosphate (R03503, EC 2.7.6.3). Catalysed by 2-amino-4-hydroxy-6-hydroxymethyldihydropteridine diphosphokinase: folK (BTDUT50_01325).
9. From the product of step 7: 6-(Hydroxymethyl)-7,8-dihydropterin <=> Dihydropteroate. 6-(Hydroxymethyl)-7,8-dihydropterin + 4-Aminobenzoate <=> Dihydropteroate + H2O (R03066, EC 2.5.1.15). Catalysed by dihydropteroate synthase: folP (BTDUT50_01335).
10. From the product of step 8: 6-Hydroxymethyl-7,8-dihydropterin diphosphate <=> Dihydropteroate. 6-Hydroxymethyl-7,8-dihydropterin diphosphate + 4-Aminobenzoate <=> Diphosphate + Dihydropteroate (R03067, EC 2.5.1.15). Catalysed by dihydropteroate synthase: folP.
11. Dihydropteroate <=> Dihydrofolate. ATP + Dihydropteroate + L-Glutamate <=> ADP + Orthophosphate + Dihydrofolate (R02237, EC 6.3.2.12, 6.3.2.17). Catalysed by dihydrofolate synthase / folylpolyglutamate synthase: BTDUT50_12610.
12. Dihydrofolate <=> Tetrahydrofolate. Tetrahydrofolate + NAD+ <=> Dihydrofolate + NADH + H+ (R00936, EC 1.5.1.3). Catalysed by dihydrofolate reductase: BTDUT50_08770. Alternatively: Tetrahydrofolate + NADP+ <=> Dihydrofolate + NADPH + H+ (R00939, EC 1.5.1.3). Catalysed by dihydrofolate reductase: BTDUT50_08770.

Valine/isoleucine biosynthesis, pyruvate => valine / 2-oxobutanoate => isoleucine (module M00019, complete in this genome):
1. Pyruvate <=> (S)-2-Acetolactate. (S)-2-Acetolactate + CO2 <=> 2 Pyruvate (R00226, EC 2.2.1.6). Catalysed by acetolactate synthase I/II/III large subunit: ilvB (BTDUT50_12730); acetolactate synthase I/III small subunit: BTDUT50_12725.
2. (S)-2-Acetolactate <=> 3-Hydroxy-3-methyl-2-oxobutanoic acid (R05071, EC 1.1.1.86). Catalysed by ketol-acid reductoisomerase: BTDUT50_12720.
3. 3-Hydroxy-3-methyl-2-oxobutanoic acid => (R)-2,3-Dihydroxy-3-methylbutanoate. (R)-2,3-Dihydroxy-3-methylbutanoate + NADP+ <=> 3-Hydroxy-3-methyl-2-oxobutanoic acid + NADPH + H+ (R04440, EC 1.1.1.86). Catalysed by ketol-acid reductoisomerase: BTDUT50_12720.
  Alternative to steps 2-3: (S)-2-Acetolactate => (R)-2,3-Dihydroxy-3-methylbutanoate. (R)-2,3-Dihydroxy-3-methylbutanoate + NADP+ <=> (S)-2-Acetolactate + NADPH + H+ (R04439, EC 1.1.1.86). Catalysed by ketol-acid reductoisomerase: BTDUT50_12720.
4. (R)-2,3-Dihydroxy-3-methylbutanoate <=> 3-Methyl-2-oxobutanoic acid. (R)-2,3-Dihydroxy-3-methylbutanoate <=> 3-Methyl-2-oxobutanoic acid + H2O (R04441, EC 4.2.1.9). Catalysed by dihydroxy-acid dehydratase: ilvD (BTDUT50_09775).
5. 3-Methyl-2-oxobutanoic acid <=> L-Valine. L-Valine + 2-Oxoglutarate <=> 3-Methyl-2-oxobutanoic acid + L-Glutamate (R01214, EC 2.6.1.42). Catalysed by branched-chain amino acid aminotransferase: BTDUT50_12735.
6. New starting compound: 2-Oxobutanoate <=> (S)-2-Aceto-2-hydroxybutanoate. Pyruvate + 2-Oxobutanoate <=> (S)-2-Aceto-2-hydroxybutanoate + CO2 (R08648, EC 2.2.1.6). Catalysed by acetolactate synthase I/II/III large subunit: ilvB; acetolactate synthase I/III small subunit: BTDUT50_12725.
7. (S)-2-Aceto-2-hydroxybutanoate <=> (R)-3-Hydroxy-3-methyl-2-oxopentanoate (R05069, EC 1.1.1.86). Catalysed by ketol-acid reductoisomerase: BTDUT50_12720.
8. (R)-3-Hydroxy-3-methyl-2-oxopentanoate => (R)-2,3-Dihydroxy-3-methylpentanoate. (R)-2,3-Dihydroxy-3-methylpentanoate + NADP+ <=> (R)-3-Hydroxy-3-methyl-2-oxopentanoate + NADPH + H+ (R05068, EC 1.1.1.86). Catalysed by ketol-acid reductoisomerase: BTDUT50_12720.
9. (R)-2,3-Dihydroxy-3-methylpentanoate <=> (S)-3-Methyl-2-oxopentanoic acid. (R)-2,3-Dihydroxy-3-methylpentanoate <=> (S)-3-Methyl-2-oxopentanoic acid + H2O (R05070, EC 4.2.1.9). Catalysed by dihydroxy-acid dehydratase: ilvD.
10. (S)-3-Methyl-2-oxopentanoic acid <=> L-Isoleucine. L-Isoleucine + 2-Oxoglutarate <=> (S)-3-Methyl-2-oxopentanoic acid + L-Glutamate (R02199, EC 2.6.1.42). Catalysed by branched-chain amino acid aminotransferase: BTDUT50_12735.

De novo purine biosynthesis, PRPP + glutamine => IMP (module M00048, complete in this genome):
1. 5-Phospho-alpha-D-ribose 1-diphosphate + L-Glutamine <=> 5-Phosphoribosylamine. 5-Phosphoribosylamine + Diphosphate + L-Glutamate <=> L-Glutamine + 5-Phospho-alpha-D-ribose 1-diphosphate + H2O (R01072, EC 2.4.2.14). Catalysed by amidophosphoribosyltransferase: BTDUT50_00365.
2. 5-Phosphoribosylamine <=> 5'-Phosphoribosylglycinamide. ATP + 5-Phosphoribosylamine + Glycine <=> ADP + Orthophosphate + 5'-Phosphoribosylglycinamide (R04144, EC 6.3.4.13). Catalysed by phosphoribosylamine---glycine ligase: BTDUT50_00345.
3. 5'-Phosphoribosylglycinamide <=> 5'-Phosphoribosyl-N-formylglycinamide. 10-Formyltetrahydrofolate + 5'-Phosphoribosylglycinamide <=> Tetrahydrofolate + 5'-Phosphoribosyl-N-formylglycinamide (R04325, EC 2.1.2.2). Catalysed by phosphoribosylglycinamide formyltransferase 1: BTDUT50_00355.
4. 5'-Phosphoribosyl-N-formylglycinamide <=> 2-(Formamido)-N1-(5'-phosphoribosyl)acetamidine. ATP + 5'-Phosphoribosyl-N-formylglycinamide + L-Glutamine + H2O <=> ADP + Orthophosphate + 2-(Formamido)-N1-(5'-phosphoribosyl)acetamidine + L-Glutamate (R04463, EC 6.3.5.3). Catalysed by phosphoribosylformylglycinamidine synthase subunit PurS: BTDUT50_00380; phosphoribosylformylglycinamidine synthase subunit PurQ / glutaminase: BTDUT50_00375; phosphoribosylformylglycinamidine synthase subunit PurL: BTDUT50_00370.
5. 2-(Formamido)-N1-(5'-phosphoribosyl)acetamidine <=> Aminoimidazole ribotide. ATP + 2-(Formamido)-N1-(5'-phosphoribosyl)acetamidine <=> ADP + Orthophosphate + Aminoimidazole ribotide (R04208, EC 6.3.3.1). Catalysed by phosphoribosylformylglycinamidine cyclo-ligase: BTDUT50_00360.
6. Aminoimidazole ribotide <=> 5-Carboxyamino-1-(5-phospho-D-ribosyl)imidazole. ATP + Aminoimidazole ribotide + HCO3- <=> ADP + Orthophosphate + 5-Carboxyamino-1-(5-phospho-D-ribosyl)imidazole (R07404, EC 6.3.4.18). Catalysed by 5-(carboxyamino)imidazole ribonucleotide synthase: BTDUT50_00395.
7. 5-Carboxyamino-1-(5-phospho-D-ribosyl)imidazole <=> 1-(5-Phospho-D-ribosyl)-5-amino-4-imidazolecarboxylate (R07405, EC 5.4.99.18). Catalysed by 5-(carboxyamino)imidazole ribonucleotide mutase: purE (BTDUT50_00400).
8. 1-(5-Phospho-D-ribosyl)-5-amino-4-imidazolecarboxylate <=> 1-(5'-Phosphoribosyl)-5-amino-4-(N-succinocarboxamide)-imidazole. ATP + 1-(5-Phospho-D-ribosyl)-5-amino-4-imidazolecarboxylate + L-Aspartate <=> ADP + Orthophosphate + 1-(5'-Phosphoribosyl)-5-amino-4-(N-succinocarboxamide)-imidazole (R04591, EC 6.3.2.6). Catalysed by phosphoribosylaminoimidazole-succinocarboxamide synthase: BTDUT50_00385.
9. 1-(5'-Phosphoribosyl)-5-amino-4-(N-succinocarboxamide)-imidazole <=> 1-(5'-Phosphoribosyl)-5-amino-4-imidazolecarboxamide. 1-(5'-Phosphoribosyl)-5-amino-4-(N-succinocarboxamide)-imidazole <=> Fumarate + 1-(5'-Phosphoribosyl)-5-amino-4-imidazolecarboxamide (R04559, EC 4.3.2.2). Catalysed by adenylosuccinate lyase: BTDUT50_00390.
10. 1-(5'-Phosphoribosyl)-5-amino-4-imidazolecarboxamide <=> 1-(5'-Phosphoribosyl)-5-formamido-4-imidazolecarboxamide. 10-Formyltetrahydrofolate + 1-(5'-Phosphoribosyl)-5-amino-4-imidazolecarboxamide <=> Tetrahydrofolate + 1-(5'-Phosphoribosyl)-5-formamido-4-imidazolecarboxamide (R04560, EC 2.1.2.3). Catalysed by phosphoribosylaminoimidazolecarboxamide formyltransferase / IMP cyclohydrolase: purH (BTDUT50_00350).
11. 1-(5'-Phosphoribosyl)-5-formamido-4-imidazolecarboxamide <=> IMP. IMP + H2O <=> 1-(5'-Phosphoribosyl)-5-formamido-4-imidazolecarboxamide (R01127, EC 3.5.4.10). Catalysed by phosphoribosylaminoimidazolecarboxamide formyltransferase / IMP cyclohydrolase: purH.

Glycolysis (Embden-Meyerhof pathway), glucose => pyruvate (module M00001, complete in this genome):
1. alpha-D-Glucose <=> alpha-D-Glucose 6-phosphate. ATP + alpha-D-Glucose <=> ADP + alpha-D-Glucose 6-phosphate (R01786, EC 2.7.1.2). Catalysed by glucokinase: BTDUT50_11590.
2. alpha-D-Glucose 6-phosphate <=> D-Fructose 6-phosphate (R13199, EC 5.3.1.9). Catalysed by glucose-6-phosphate isomerase: BTDUT50_03975.
3. D-Fructose 6-phosphate <=> D-Fructose 1,6-bisphosphate. ATP + D-Fructose 6-phosphate <=> ADP + D-Fructose 1,6-bisphosphate (R00756, EC 2.7.1.11). Catalysed by 6-phosphofructokinase 1: pfkA (BTDUT50_13160).
4. D-Fructose 1,6-bisphosphate <=> Glycerone phosphate + D-Glyceraldehyde 3-phosphate (R01068, EC 4.1.2.13). Catalysed by fructose-bisphosphate aldolase, class II: fba (BTDUT50_02340).
5. Glycerone phosphate <=> D-Glyceraldehyde 3-phosphate. D-Glyceraldehyde 3-phosphate <=> Glycerone phosphate (R01015, EC 5.3.1.1). Catalysed by triosephosphate isomerase (TIM): BTDUT50_03580.
6. D-Glyceraldehyde 3-phosphate <=> 3-Phospho-D-glyceroyl phosphate. D-Glyceraldehyde 3-phosphate + Orthophosphate + NAD+ <=> 3-Phospho-D-glyceroyl phosphate + NADH + H+ (R01061, EC 1.2.1.12, 1.2.1.59). Catalysed by glyceraldehyde 3-phosphate dehydrogenase (phosphorylating): gap (BTDUT50_03570); glyceraldehyde-3-phosphate dehydrogenase (NAD(P)+) (phosphorylating): BTDUT50_13085. Alternatively: D-Glyceraldehyde 3-phosphate + Orthophosphate + NADP+ <=> 3-Phospho-D-glyceroyl phosphate + NADPH + H+ (R01063, EC 1.2.1.59). Catalysed by glyceraldehyde-3-phosphate dehydrogenase (NAD(P)+) (phosphorylating): BTDUT50_13085.
7. 3-Phospho-D-glyceroyl phosphate <=> 3-Phospho-D-glycerate. ATP + 3-Phospho-D-glycerate <=> ADP + 3-Phospho-D-glyceroyl phosphate (R01512, EC 2.7.2.3). Catalysed by phosphoglycerate kinase: pgk (BTDUT50_03575).
8. 3-Phospho-D-glycerate <=> 2-Phospho-D-glycerate. 2-Phospho-D-glycerate <=> 3-Phospho-D-glycerate (R01518, EC 5.4.2.11, 5.4.2.12). Catalysed by 2,3-bisphosphoglycerate-dependent phosphoglycerate mutase: BTDUT50_05310; 2,3-bisphosphoglycerate-independent phosphoglycerate mutase: BTDUT50_03585.
9. 2-Phospho-D-glycerate <=> Phosphoenolpyruvate. 2-Phospho-D-glycerate <=> Phosphoenolpyruvate + H2O (R00658, EC 4.2.1.11). Catalysed by enolase 1/2/3: BTDUT50_03590.
10. Phosphoenolpyruvate <=> Pyruvate. ATP + Pyruvate <=> ADP + Phosphoenolpyruvate (R00200, EC 2.7.1.40). Catalysed by pyruvate kinase: pyk (BTDUT50_13155).

Histidine biosynthesis, PRPP => histidine (module M00026, complete in this genome):
1. 5-Phospho-alpha-D-ribose 1-diphosphate <=> 1-(5-Phospho-D-ribosyl)-ATP. 1-(5-Phospho-D-ribosyl)-ATP + Diphosphate <=> ATP + 5-Phospho-alpha-D-ribose 1-diphosphate (R01071, EC 2.4.2.17). Catalysed by ATP phosphoribosyltransferase: BTDUT50_03475; ATP phosphoribosyltransferase regulatory subunit: BTDUT50_03470.
2. 1-(5-Phospho-D-ribosyl)-ATP <=> Phosphoribosyl-AMP. 1-(5-Phospho-D-ribosyl)-ATP + H2O <=> Phosphoribosyl-AMP + Diphosphate (R04035, EC 3.6.1.31). Catalysed by phosphoribosyl-AMP cyclohydrolase / phosphoribosyl-ATP pyrophosphohydrolase: BTDUT50_03505.
3. Phosphoribosyl-AMP <=> 5-(5-Phospho-D-ribosylaminoformimino)-1-(5-phosphoribosyl)-imidazole-4-carboxamide. Phosphoribosyl-AMP + H2O <=> 5-(5-Phospho-D-ribosylaminoformimino)-1-(5-phosphoribosyl)-imidazole-4-carboxamide (R04037, EC 3.5.4.19). Catalysed by phosphoribosyl-AMP cyclohydrolase / phosphoribosyl-ATP pyrophosphohydrolase: BTDUT50_03505.
4. 5-(5-Phospho-D-ribosylaminoformimino)-1-(5-phosphoribosyl)-imidazole-4-carboxamide <=> N-(5'-Phospho-D-1'-ribulosylformimino)-5-amino-1-(5''-phospho-D-ribosyl)-4-imidazolecarboxamide (R04640, EC 5.3.1.16). Catalysed by phosphoribosylformimino-5-aminoimidazole carboxamide ribotide isomerase: BTDUT50_03495.
5. N-(5'-Phospho-D-1'-ribulosylformimino)-5-amino-1-(5''-phospho-D-ribosyl)-4-imidazolecarboxamide <=> D-erythro-1-(Imidazol-4-yl)glycerol 3-phosphate. N-(5'-Phospho-D-1'-ribulosylformimino)-5-amino-1-(5''-phospho-D-ribosyl)-4-imidazolecarboxamide + L-Glutamine <=> D-erythro-1-(Imidazol-4-yl)glycerol 3-phosphate + 1-(5'-Phosphoribosyl)-5-amino-4-imidazolecarboxamide + L-Glutamate (R04558, EC 4.3.2.10). Catalysed by imidazole glycerol-phosphate synthase subunit HisF: BTDUT50_03500; imidazole glycerol-phosphate synthase subunit HisH: hisH (BTDUT50_03490).
6. D-erythro-1-(Imidazol-4-yl)glycerol 3-phosphate <=> 3-(Imidazol-4-yl)-2-oxopropyl phosphate. D-erythro-1-(Imidazol-4-yl)glycerol 3-phosphate <=> 3-(Imidazol-4-yl)-2-oxopropyl phosphate + H2O (R03457, EC 4.2.1.19). Catalysed by imidazoleglycerol-phosphate dehydratase: BTDUT50_03485.
7. 3-(Imidazol-4-yl)-2-oxopropyl phosphate <=> L-Histidinol phosphate. L-Histidinol phosphate + 2-Oxoglutarate <=> 3-(Imidazol-4-yl)-2-oxopropyl phosphate + L-Glutamate (R03243, EC 2.6.1.9). Catalysed by histidinol-phosphate aminotransferase: BTDUT50_10380.
8. L-Histidinol phosphate <=> L-Histidinol. L-Histidinol phosphate + H2O <=> L-Histidinol + Orthophosphate (R03013, EC 3.1.3.15). Catalysed by histidinol-phosphatase (PHP family): BTDUT50_10635, BTDUT50_13350.
9. L-Histidinol <=> L-Histidinal. L-Histidinol + NAD+ <=> L-Histidinal + NADH + H+ (R03012, EC 1.1.1.23). Catalysed by histidinol dehydrogenase: hisD (BTDUT50_03480).
10. L-Histidinal <=> L-Histidine. L-Histidinal + H2O + NAD+ <=> L-Histidine + NADH + H+ (R01163, EC 1.1.1.23). Catalysed by histidinol dehydrogenase: hisD.

Lysine biosynthesis, acetyl-DAP pathway, aspartate => lysine (module M00525, complete in this genome):
1. L-Aspartate <=> 4-Phospho-L-aspartate. ATP + L-Aspartate <=> ADP + 4-Phospho-L-aspartate (R00480, EC 2.7.2.4). Catalysed by aspartate kinase: BTDUT50_02800, BTDUT50_07640.
2. 4-Phospho-L-aspartate <=> L-Aspartate 4-semialdehyde. L-Aspartate 4-semialdehyde + Orthophosphate + NADP+ <=> 4-Phospho-L-aspartate + NADPH + H+ (R02291, EC 1.2.1.11). Catalysed by aspartate-semialdehyde dehydrogenase: asd (BTDUT50_07635).
3. L-Aspartate 4-semialdehyde <=> (2S,4S)-4-Hydroxy-2,3,4,5-tetrahydrodipicolinate. L-Aspartate 4-semialdehyde + Pyruvate <=> (2S,4S)-4-Hydroxy-2,3,4,5-tetrahydrodipicolinate + H2O (R10147, EC 4.3.3.7). Catalysed by 4-hydroxy-tetrahydrodipicolinate synthase: BTDUT50_07645.
